map00750 in Lactiplantibacillus plantarum WCFS1
Subsystem of AU1 (SystemsBioinformatics/pub-data), a genome-scale metabolic model of Lactiplantibacillus plantarum WCFS1. It holds 4 reactions and 3 genes.

1. Threonine synthase, EC 4.2.3.1
   O-Phospho-L-homoserine + H2O → Phosphate + L-Threonine  (cytosol)
   Genes: lp_2758

2. O-Phospho-4-hydroxy-L-threonine:2-oxoglutarate aminotransferase, EC 2.6.1.52
   2-Oxo-3-hydroxy-4-phosphobutanoate + L-Glutamate ⇌ 2-Oxoglutarate + O-Phospho-4-hydroxy-L-threonine  (cytosol)
   Genes: lp_0204

3. 4-Hydroxy-L-threonine synthase, EC 4.2.3, 4.2.3.1
   O-Phospho-4-hydroxy-L-threonine + H2O → Phosphate + 4-Hydroxy-L-threonine  (cytosol)
   Genes: lp_2758

4. Phosphoserine transaminase, EC 2.6.1.52
   L-Glutamate + 3-Phosphohydroxypyruvate → O-Phospho-L-serine + 2-Oxoglutarate  (cytosol)
   Genes: (lp_0710) or (lp_0204)

Genes: lp_2758, lp_0204, lp_0710